Galactose metabolism in Enterococcus faecalis B2802
Subsystem of AGORA2 Enterococcus faecalis B2802, a genome-scale metabolic model of Enterococcus faecalis B2802, version 2.01. It holds 8 reactions and 13 genes.

- 6-Phospho-D-galactose <=> D-Tagatose 6-phosphate in the cytosol. galactose-6-phosphate isomerase (EC 5.3.1.26), encoded by SOM_RS12175 or SOM_RS12170.
- Water + Lactose => D-Galactose + D-glucose in the cytosol. b-galactosidase (EC 3.2.1.23), encoded by SOM_RS12035.
- ATP + D-Galactose => ADP + D-galactopyranose 1-phosphate + proton in the cytosol. Galactokinase (EC 2.7.1.6), encoded by SOM_RS08505.
- D-galactopyranose 1-phosphate + proton + UTP <=> Diphosphate + UDP-D-galactose(2-) in the cytosol. Galactose-1-Phosphate Uridylyltransferase (EC 2.7.7.10, 2.7.7.64), encoded by SOM_RS08515 or SOM_RS16240.
- UDPglucose <=> UDP-D-galactose(2-) in the cytosol. UDPglucose 4-Epimerase (EC 5.1.3.2), encoded by SOM_RS08510 or SOM_RS16245 or SOM_RS06350 or SOM_RS13775.
- D-galactopyranose 1-phosphate + UDPglucose <=> D-Glucose 1-phosphate + UDP-D-galactose(2-) in the cytosol. UDPglucose-Hexose-1-Phosphate Uridylyltransferase (EC 2.7.7.12), no gene assigned.
- D-Glucose 1-phosphate + proton + UTP <=> Diphosphate + UDPglucose in the cytosol. UTP-Glucose-1-Phosphate Uridylyltransferase (EC 2.7.7.9), encoded by SOM_RS11760.
- D-Tagatose 1,6-biphosphate <=> Dihydroxyacetone phosphate + Glyceraldehyde 3-phosphate in the cytosol. Tagatose-bisphosphate aldolase (EC 4.1.2.40), encoded by SOM_RS06600 or SOM_RS12045.